One subsystem of yeast (arianccbasile/FBA_OLISSIPO_Winter_School), a genome-scale metabolic model of an organism or community that the file does not name: 8 reactions and 1 gene.
The model file names no subsystems; reactions are grouped by the subsystem or pathway that their identifiers have in BiGG, VMH, KEGG or MetaCyc, so a group may be only a fragment of its pathway.

1. Murein L,D-endopeptidase (murein5px3p) (periplasm)
   H2O + Two disacharide linked murein units, pentapeptide corsslinked tripeptide (A2pm->A2pm) (middle of chain) => Two linked disacharide pentapeptide and tripeptide murein units (uncrosslinked, middle of chain)  (periplasm)
   Genes: sp_P36163_OMA1_YEAST

2. Murein lytic transglycosylase (murein4p3p) (periplasm)
   Two linked disacharide tetrapeptide and tripeptide murein units (uncrosslinked, middle of chain) => N-Acetyl-D-glucosamine(anhydrous)N-Acetylmuramyl-tripeptide + N-Acetyl-D-glucosamine(anhydrous)N-Acetylmuramyl-tetrapeptide  (periplasm)

3. N-Acetyl-D-glucosamine(anhydrous)N-Acetylmuramyl-tripeptide amidase (periplasm)
   N-Acetyl-D-glucosamine(anhydrous)N-Acetylmuramyl-tripeptide + H2O => L-alanine-D-glutamate-meso-2,6-diaminoheptanedioate + N-Acetyl-D-glucosamine(anhydrous)N-Acetylmuramic acid  (periplasm)

4. Tripeptide (LalaDgluMdap) transport via ABC system (periplasm)
   ATP [cytosol] + H2O [cytosol] + L-alanine-D-glutamate-meso-2,6-diaminoheptanedioate [periplasm] => L-alanine-D-glutamate-meso-2,6-diaminoheptanedioate [cytosol] + ADP [cytosol] + H+ [cytosol] + Phosphate [cytosol]

5. UDP-N-acetylmuramate:L-alanyl-gamma-D-glutamyl-meso-diaminopimelate ligase
   L-alanine-D-glutamate-meso-2,6-diaminoheptanedioate + ATP + UDP-N-acetylmuramate => ADP + H+ + Phosphate + UDP-N-acetylmuramoyl-L-alanyl-D-gamma-glutamyl-meso-2,6-diaminopimelate  (cytosol)

6. N-Acetyl-D-glucosamine(anhydrous)N-Acetylmuramyl-tetrapeptide amidase (periplasm)
   N-Acetyl-D-glucosamine(anhydrous)N-Acetylmuramyl-tetrapeptide + H2O => L-alanine-D-glutamate-meso-2,6-diaminoheptanedioate-D-alanine + N-Acetyl-D-glucosamine(anhydrous)N-Acetylmuramic acid  (periplasm)

7. Tetrapeptide (LalaDgluMdapDala) transport via ABC system (periplasm)
   ATP [cytosol] + H2O [cytosol] + L-alanine-D-glutamate-meso-2,6-diaminoheptanedioate-D-alanine [periplasm] => L-alanine-D-glutamate-meso-2,6-diaminoheptanedioate-D-alanine [cytosol] + ADP [cytosol] + H+ [cytosol] + Phosphate [cytosol]

8. Tetrapeptide L,D-carboxypeptidase
   L-alanine-D-glutamate-meso-2,6-diaminoheptanedioate-D-alanine + H2O => L-alanine-D-glutamate-meso-2,6-diaminoheptanedioate + D-Alanine  (cytosol)

Subsystem: Murein Recycling